Urea cycle in Atopobium parvulum DSM 20469
Subsystem of AGORA 1.03 Atopobium parvulum DSM 20469, a genome-scale metabolic model of Atopobium parvulum DSM 20469. It holds 4 reactions and 4 genes.

1. Acetylornithine deacetylase, reversible
   N(2)-acetyl-L-ornithine + Water <=> acetate + Ornithine  (cytosol)
   Genes: g.1956.peg.664 or g.1956.peg.137

2. ornithine carbamoyltransferase, EC 2.1.3.3
   Carbamoyl phosphate + Ornithine <=> L-citrulline + proton + hydrogenphosphate  (cytosol)
   Genes: g.1956.peg.114

3. Ornithine Decarboxylase, EC 4.1.1.17
   proton + Ornithine => carbon dioxide + Putrescine  (cytosol)
   Genes: g.1956.peg.563

4. L-Glutamate 5-Semialdehyde Dehydratase (Spontaneous)
   L-Glutamate 5-semialdehyde => 1-Pyrroline-5-carboxylate + Water + proton  (cytosol)
   Genes: unknown gene

Genes: g.1956.peg.664, g.1956.peg.137, g.1956.peg.114, g.1956.peg.563